Tryptophan metabolism in an organism or community that the file does not name
Subsystem of Streptococcus_SEED_model (SizheQiu/MetaStLbCom), a genome-scale metabolic model of an organism or community that the file does not name. It holds 6 reactions and 3 genes.
The model file names no subsystems; reactions are grouped by the subsystem or pathway that their identifiers have in BiGG, VMH, KEGG or MetaCyc, so a group may be only a fragment of its pathway.

1. 5-Hydroxykynurenamine decarboxy-lyase (rxn03360_c0), EC 4.1.1.28
   CO2 + 5-Hydroxykynurenamine <-> H+ + 5-Hydroxykynurenine  (cytosol_0)
   Genes: s1_NODE_10_length_49756_cov_874.845448_6

2. L-Tryptophan decarboxy-lyase (rxn00484_c0), EC 4.1.1.105, 4.1.1.28
   L-Tryptophan + H+ -> CO2 + Tryptamine  (cytosol_0)
   Genes: s1_NODE_10_length_49756_cov_874.845448_6

3. rxn03366 (rxn03366_c0), EC 1.2.1.-
   H2O + NADP + 5-(2'-Formylethyl)-4,6-dihydroxypicolinate <-> NADPH + 2 H+ + 5-(2'-Carboxyethyl)-4,6-dihydroxypicolinate  (cytosol_0)
   Genes: s1_NODE_17_length_39562_cov_878.480866_35

4. rxn03365 (rxn03365_c0), EC 1.2.1.-
   H2O + NAD + 5-(2'-Formylethyl)-4,6-dihydroxypicolinate <-> NADH + 2 H+ + 5-(2'-Carboxyethyl)-4,6-dihydroxypicolinate  (cytosol_0)
   Genes: s1_NODE_17_length_39562_cov_878.480866_35

5. 5-Hydroxy-L-tryptophan decarboxy-lyase (rxn01948_c0), EC 4.1.1.28
   H+ + 5-Hydroxy-L-tryptophan <-> CO2 + Serotonin  (cytosol_0)
   Genes: s1_NODE_10_length_49756_cov_874.845448_6

6. Indole-3-acetamide amidohydrolase (rxn02222_c0), EC 3.5.1.4
   H2O + Indole-3-acetamide -> NH3 + Indoleacetate  (cytosol_0)
   Genes: s1_NODE_4_length_82091_cov_949.544024_69

Genes: s1_NODE_10_length_49756_cov_874.845448_6, s1_NODE_17_length_39562_cov_878.480866_35, s1_NODE_4_length_82091_cov_949.544024_69